Biosynthesis of secondary metabolites - Enhydra lutris kenyoni (northern sea otter) (part 3 of 3)
KEGG pathway elk01110
Organism: Enhydra lutris kenyoni (northern sea otter) (Eukaryotes > Animals > Mammals > Carnivora)
Derived from the reference map by orthology, which does not show that the pathway is active here.

## Further reactions
- N6-(L-1,3-Dicarboxypropyl)-L-lysine <=> L-Lysine. N6-(L-1,3-Dicarboxypropyl)-L-lysine + NADP+ + H2O <=> L-Lysine + 2-Oxoglutarate + NADPH + H+ (R00716, EC 1.5.1.8). Catalysed by alpha-aminoadipic semialdehyde synthase: 111152037.
- L-2-Aminoadipate <=> L-2-Aminoadipate 6-semialdehyde. L-2-Aminoadipate 6-semialdehyde + NAD+ + H2O <=> L-2-Aminoadipate + NADH + H+ (R03102, EC 1.2.1.31). Catalysed by aldehyde dehydrogenase family 7 member A1: 111148305.
- L-2-Aminoadipate <=> L-2-Aminoadipate 6-semialdehyde. L-2-Aminoadipate 6-semialdehyde + NADP+ + H2O <=> L-2-Aminoadipate + NADPH + H+ (R03103, EC 1.2.1.31). Catalysed by aldehyde dehydrogenase family 7 member A1: 111148305.
- Cephalosporin C <=> (7R)-7-(5-Carboxy-5-oxopentanoyl)aminocephalosporinate. Cephalosporin C + H2O + Oxygen <=> (7R)-7-(5-Carboxy-5-oxopentanoyl)aminocephalosporinate + Ammonia + Hydrogen peroxide (R07400, EC 1.4.3.3). Catalysed by D-amino-acid oxidase: 111156521.
- S-Adenosyl-L-methionine <=> S-Adenosylmethioninamine. S-Adenosyl-L-methionine + H+ <=> S-Adenosylmethioninamine + CO2 (R00178, EC 4.1.1.50). Catalysed by S-adenosylmethionine decarboxylase: 111158297.
- L-Arginine <=> Urea + L-Ornithine. L-Arginine + H2O <=> L-Ornithine + Urea (R00551, EC 3.5.3.1). Catalysed by arginase: 111147595, 111148534.
- L-Arginine <=> L-Citrulline. 2 L-Arginine + 4 Oxygen + 3 NADPH + 3 H+ <=> 2 Nitric oxide + 2 L-Citrulline + 3 NADP+ + 4 H2O (R00557, EC 1.14.13.39). Catalysed by nitric-oxide synthase, brain: NOS1 (111156411); nitric-oxide synthase, inducible: 111151537; nitric-oxide synthase, endothelial: NOS3 (111154402).
- L-Arginine <=> Agmatine. L-Arginine <=> Agmatine + CO2 (R00566, EC 4.1.1.19). Catalysed by arginine decarboxylase: 111143030.
- Propanoyl-CoA <=> (S)-Methylmalonyl-CoA. ATP + Propanoyl-CoA + HCO3- <=> ADP + Orthophosphate + (S)-Methylmalonyl-CoA (R01859, EC 6.4.1.3). Catalysed by propionyl-CoA carboxylase alpha subunit: PCCA (111146952); propionyl-CoA carboxylase beta subunit: PCCB (111154989).
- Isocitrate <=> 2-Oxoglutarate. Isocitrate + NAD+ <=> 2-Oxoglutarate + CO2 + NADH + H+ (R00709, EC 1.1.1.41). Catalysed by isocitrate dehydrogenase (NAD+): IDH3G (111139143), IDH3B (111141366), 111149687, IDH3A (111152585).
- Isocitrate <=> Oxalosuccinate. Isocitrate + NADP+ <=> Oxalosuccinate + NADPH + H+ (R01899, EC 1.1.1.42). Catalysed by isocitrate dehydrogenase: IDH1 (111144982), IDH2 (111152653).
- Oxalosuccinate <=> 2-Oxoglutarate. Oxalosuccinate <=> 2-Oxoglutarate + CO2 (R00268, EC 1.1.1.42). Catalysed by isocitrate dehydrogenase: IDH1, IDH2.
- (S)-Malate <=> Fumarate. (S)-Malate <=> Fumarate + H2O (R01082, EC 4.2.1.2). Catalysed by fumarate hydratase, class II: 111150761.
- D-Glucose 1-phosphate <=> alpha-D-Glucose 6-phosphate (R00959, EC 5.4.2.2). Catalysed by phosphoglucomutase: 111143383; phosphoglucomutase / phosphopentomutase: PGM2 (111148982).
- alpha-D-Glucose 6-phosphate <=> beta-D-Glucose 6-phosphate (R02739, EC 5.3.1.9). Catalysed by glucose-6-phosphate isomerase: 111144822, 111161380.
- beta-D-Glucose 6-phosphate <=> D-Glucono-1,5-lactone 6-phosphate. beta-D-Glucose 6-phosphate + NADP+ <=> D-Glucono-1,5-lactone 6-phosphate + NADPH + H+ (R02736, EC 1.1.1.363, 1.1.1.49). Catalysed by glucose-6-phosphate 1-dehydrogenase: 111139199; hexose-6-phosphate dehydrogenase: 111154817.
- D-Glucono-1,5-lactone 6-phosphate <=> 6-Phospho-D-gluconate. D-Glucono-1,5-lactone 6-phosphate + H2O <=> 6-Phospho-D-gluconate (R02035, EC 3.1.1.31). Catalysed by 6-phosphogluconolactonase: 111144295; hexose-6-phosphate dehydrogenase: 111154817.
- 6-Phospho-D-gluconate <=> D-Ribulose 5-phosphate. 6-Phospho-D-gluconate + NADP+ <=> D-Ribulose 5-phosphate + CO2 + NADPH + H+ (R01528, EC 1.1.1.44). Catalysed by 6-phosphogluconate dehydrogenase: 111154630.
- 6-Phospho-D-gluconate <=> D-Ribulose 5-phosphate. 6-Phospho-D-gluconate + NAD+ <=> D-Ribulose 5-phosphate + CO2 + NADH + H+ (R10221, EC 1.1.1.343). Catalysed by 6-phosphogluconate dehydrogenase: 111154630.
- beta-D-Glucose 6-phosphate <=> D-Glucono-1,5-lactone 6-phosphate. beta-D-Glucose 6-phosphate + NAD+ <=> D-Glucono-1,5-lactone 6-phosphate + NADH + H+ (R10907, EC 1.1.1.363). Catalysed by glucose-6-phosphate 1-dehydrogenase: 111139199.
- alpha-D-Glucose 6-phosphate <=> beta-D-Fructose 6-phosphate (R02740, EC 5.3.1.9). Catalysed by glucose-6-phosphate isomerase: 111144822, 111161380.
- alpha-D-Glucose 6-phosphate <=> D-Fructose 6-phosphate (R13199, EC 5.3.1.9). Catalysed by glucose-6-phosphate isomerase: 111144822, 111161380.
- D-Glucose 1-phosphate <=> D-Glucose 6-phosphate (R08639, EC 5.4.2.2). Catalysed by phosphoglucomutase: 111143383.
- D-Glucose 6-phosphate <=> D-Glucose. ATP + D-Glucose <=> ADP + D-Glucose 6-phosphate (R00299, EC 2.7.1.1, 2.7.1.2). Catalysed by hexokinase: 111141246, 111144796, 111145071, 111148021; glucokinase: 111157017, 111157022.
- D-Glucono-1,5-lactone <=> D-Gluconic acid. D-Glucono-1,5-lactone + H2O <=> D-Gluconic acid (R01519, EC 3.1.1.17). Catalysed by gluconolactonase: 111150589.
- D-Gluconic acid <=> 6-Phospho-D-gluconate. ATP + D-Gluconic acid <=> ADP + 6-Phospho-D-gluconate (R01737, EC 2.7.1.12). Catalysed by gluconokinase: IDNK (111153621).
- D-Glucose 6-phosphate <=> D-Glucose. D-Glucose 6-phosphate + H2O <=> D-Glucose + Orthophosphate (R00303, EC 3.1.3.9). Catalysed by glucose-6-phosphatase: 111145783, G6PC1 (111151665), 111158028.
- D-Glucose 6-phosphate <=> D-Fructose 6-phosphate (R00771, EC 5.3.1.9). Catalysed by glucose-6-phosphate isomerase: 111144822, 111161380.
- D-Glucose 6-phosphate <=> 1D-myo-Inositol 3-phosphate (R07324, EC 5.5.1.4). Catalysed by myo-inositol-1-phosphate synthase: 111143792.
- 1D-myo-Inositol 3-phosphate <=> myo-Inositol. 1D-myo-Inositol 3-phosphate + H2O <=> myo-Inositol + Orthophosphate (R01187, EC 3.1.3.25). Catalysed by myo-inositol-1(or 4)-monophosphatase: 111142598, 111156796.
- Starch <=> D-Glucose 1-phosphate. Starch + Orthophosphate <=> Amylose + D-Glucose 1-phosphate (R02111, EC 2.4.1.1). Catalysed by glycogen phosphorylase: 111149441, 111156568, 111159401; glycogen debranching enzyme: AGL (111143215).
- Starch <=> Maltose + Dextrin. Starch <=> Dextrin + Maltose (R02112, EC 3.2.1.1). Catalysed by alpha-amylase: 111142811.
- Maltodextrin <=> Maltose. Maltodextrin + H2O <=> Maltose (R11262, EC 3.2.1.1). Catalysed by alpha-amylase: 111142811.
- alpha,alpha-Trehalose <=> D-Glucose. alpha,alpha-Trehalose + H2O <=> 2 D-Glucose (R00010, EC 3.2.1.28). Catalysed by alpha,alpha-trehalase: 111154008.
- Succinate <=> Succinyl-CoA. GTP + Succinate + CoA <=> GDP + Orthophosphate + Succinyl-CoA (R00432, EC 6.2.1.4). Catalysed by succinyl-CoA synthetase alpha subunit: SUCLG1 (111148033); succinyl-CoA synthetase beta subunit: SUCLG2 (111144203), SUCLA2 (111146991).
- Succinate <=> Succinyl-CoA. ITP + Succinate + CoA <=> IDP + Orthophosphate + Succinyl-CoA (R00727, EC 6.2.1.4). Catalysed by succinyl-CoA synthetase alpha subunit: SUCLG1; succinyl-CoA synthetase beta subunit: SUCLG2, SUCLA2.
- Succinate <=> Fumarate. Quinone + Succinate <=> Hydroquinone + Fumarate (R02164, EC 1.3.5.1). Catalysed by succinate dehydrogenase (ubiquinone) flavoprotein subunit: 111153400; succinate dehydrogenase (ubiquinone) iron-sulfur subunit: 111154638; succinate dehydrogenase (ubiquinone) cytochrome b560 subunit: 111138865; succinate dehydrogenase (ubiquinone) membrane anchor subunit: 111153893.
- L-Threonine <=> Glycine. L-Threonine <=> Glycine + Acetaldehyde (R00751, EC 4.1.2.48). Catalysed by threonine aldolase: 111160413.
- L-Threonine <=> 2-Oxobutanoate. L-Threonine <=> 2-Oxobutanoate + Ammonia (R00996, EC 4.3.1.19). Catalysed by L-serine/L-threonine ammonia-lyase: 111156494, 111156524.
- Fe-coproporphyrin III <=> Coproporphyrin III. Fe-coproporphyrin III + 2 H+ <=> Coproporphyrin III + Fe2+ (R11329, EC 4.99.1.9). Catalysed by protoporphyrin/coproporphyrin ferrochelatase: 111154263.
- Aminofructose 6-phosphate <=> Iminoerythrose 4-phosphate. Aminofructose 6-phosphate + D-Ribose 5-phosphate <=> Iminoerythrose 4-phosphate + Sedoheptulose 7-phosphate (R06590, EC 2.2.1.1). Catalysed by transketolase: 111139169, 111143747, 111157361.
- Cadaverine <=> 5-Aminopentanal. Cadaverine + H2O + Oxygen <=> 5-Aminopentanal + Ammonia + Hydrogen peroxide (R06740, EC 1.4.3.21). Catalysed by primary-amine oxidase: AOC2, AOC3, 111151490.
- AMP <=> ADP. ADP + H2O <=> AMP + Orthophosphate (R00122, EC 3.6.1.5). Catalysed by apyrase: 111145332, 111146334, 111159131.
- AMP <=> ADP. ATP + AMP <=> 2 ADP (R00127, EC 2.7.4.3). Catalysed by adenylate kinase: 111143296, 111143409, 111143432, 111146144, 111146225, 111148653, 111161645; adenylate kinase: 111155220; adenylate/nucleoside-diphosphate kinase: 111158237.
- AMP <=> IMP. AMP + H2O <=> IMP + Ammonia (R00181, EC 3.5.4.6). Catalysed by AMP deaminase: 111143131, 111143295, 111159462.
- IMP <=> 1-(5'-Phosphoribosyl)-5-formamido-4-imidazolecarboxamide. IMP + H2O <=> 1-(5'-Phosphoribosyl)-5-formamido-4-imidazolecarboxamide (R01127, EC 3.5.4.10). Catalysed by phosphoribosylaminoimidazolecarboxamide formyltransferase / IMP cyclohydrolase: ATIC (111141217).
- IMP <=> Xanthosine 5'-phosphate. IMP + NAD+ + H2O <=> Xanthosine 5'-phosphate + NADH + H+ (R01130, EC 1.1.1.205). Catalysed by IMP dehydrogenase: 111143842, 111152011.
- Xanthosine 5'-phosphate <=> Xanthine. Xanthosine 5'-phosphate + Diphosphate <=> Xanthine + 5-Phospho-alpha-D-ribose 1-diphosphate (R02142, EC 2.4.2.8). Catalysed by hypoxanthine phosphoribosyltransferase: 111162128.
- Xanthosine 5'-phosphate <=> Xanthosine. Xanthosine 5'-phosphate + H2O <=> Xanthosine + Orthophosphate (R02719, EC 3.1.3.5). Catalysed by 5'-nucleotidase: 111139273, 111143569, 111144716, 111154161, 111160332; 5'-nucleotidase: 111147462.
- Xanthosine <=> Xanthine. Xanthosine + Orthophosphate <=> Xanthine + alpha-D-Ribose 1-phosphate (R02297, EC 2.4.2.1). Catalysed by purine-nucleoside phosphorylase: PNP (111140568).
- AMP <=> ADP. Nucleoside triphosphate + AMP <=> NDP + ADP (R00333, EC 2.7.4.10). Catalysed by nucleoside-triphosphate--adenylate kinase: 111153561, 111158845.
- L-Asparagine <=> L-Aspartate. L-Asparagine + H2O <=> L-Aspartate + Ammonia (R00485, EC 3.5.1.1). Catalysed by L-asparaginase / beta-aspartyl-peptidase: ASRGL1 (111149774).
- Sulfate <=> Adenylyl sulfate. ATP + Sulfate <=> Diphosphate + Adenylyl sulfate (R00529, EC 2.7.7.4). Catalysed by 3'-phosphoadenosine 5'-phosphosulfate synthase: 111144951, 111153873.
- L-Asparagine <=> L-Aspartate. ATP + L-Aspartate + L-Glutamine + H2O <=> AMP + Diphosphate + L-Asparagine + L-Glutamate (R00578, EC 6.3.5.4). Catalysed by asparagine synthase (glutamine-hydrolysing): 111147228.
- N-Acetylornithine <=> L-Ornithine. N-Acetylornithine + H2O <=> Acetate + L-Ornithine (R00669, EC 3.5.1.14). Catalysed by aminoacylase: 111143997.
- (S)-Lactate <=> Pyruvate. (S)-Lactate + NAD+ <=> Pyruvate + NADH + H+ (R00703, EC 1.1.1.27). Catalysed by L-lactate dehydrogenase: 111149522, 111149579, 111149940, 111157262, 111158686, LDHB (111161324).
- Ethanol <=> Acetaldehyde. Ethanol + NADP+ <=> Acetaldehyde + NADPH + H+ (R00746, EC 1.1.1.2). Catalysed by alcohol dehydrogenase (NADP+): 111143518.
- Ethanol <=> Acetaldehyde. Ethanol + NAD+ <=> Acetaldehyde + NADH + H+ (R00754, EC 1.1.1.1). Catalysed by S-(hydroxymethyl)glutathione dehydrogenase / alcohol dehydrogenase: 111153791; alcohol dehydrogenase 1/7: 111155163.
- 5-Phosphoribosylamine <=> 5-Phospho-alpha-D-ribose 1-diphosphate. 5-Phosphoribosylamine + Diphosphate + L-Glutamate <=> L-Glutamine + 5-Phospho-alpha-D-ribose 1-diphosphate + H2O (R01072, EC 2.4.2.14). Catalysed by amidophosphoribosyltransferase: 111149361.
- L-Leucine <=> 4-Methyl-2-oxopentanoate. L-Leucine + 2-Oxoglutarate <=> 4-Methyl-2-oxopentanoate + L-Glutamate (R01090, EC 2.6.1.42). Catalysed by branched-chain amino acid aminotransferase: 111159981, 111160719.
- Butanoyl-CoA <=> Crotonoyl-CoA. Butanoyl-CoA + FAD <=> FADH2 + Crotonoyl-CoA (R01175, EC 1.3.3.6, 1.3.8.1, 1.3.8.7). Catalysed by acyl-CoA oxidase: 111149037, 111160339; butyryl-CoA dehydrogenase: 111156416; acyl-CoA dehydrogenase: 111143093; short-chain 2-methylacyl-CoA dehydrogenase: 111145042.
- alpha-D-Glucose <=> beta-D-Glucose (R01602, EC 5.1.3.3). Catalysed by aldose 1-epimerase: GALM (111158370).
- beta-D-Glucose <=> beta-D-Glucose 6-phosphate. ATP + beta-D-Glucose <=> ADP + beta-D-Glucose 6-phosphate (R01600, EC 2.7.1.1, 2.7.1.2). Catalysed by hexokinase: 111141246, 111144796, 111145071, 111148021; glucokinase: 111157017, 111157022.
- beta-D-Glucose <=> beta-D-Glucose 6-phosphate. beta-D-Glucose + ADP <=> beta-D-Glucose 6-phosphate + AMP (R09086, EC 2.7.1.147). Catalysed by ADP-dependent glucokinase: 111153171.
- alpha-D-Glucose <=> alpha-D-Glucose 6-phosphate. ATP + alpha-D-Glucose <=> ADP + alpha-D-Glucose 6-phosphate (R01786, EC 2.7.1.1, 2.7.1.2). Catalysed by hexokinase: 111141246, 111144796, 111145071, 111148021; glucokinase: 111157017, 111157022.
- (S)-3-Hydroxybutanoyl-CoA <=> Acetoacetyl-CoA. (S)-3-Hydroxybutanoyl-CoA + NAD+ <=> Acetoacetyl-CoA + NADH + H+ (R01975, EC 1.1.1.35). Catalysed by 3-hydroxyacyl-CoA dehydrogenase: 111154677; enoyl-CoA hydratase / 3-hydroxyacyl-CoA dehydrogenase / 3,2-trans-enoyl-CoA isomerase: 111150208.
- 2-Hexaprenyl-3-methyl-5-hydroxy-6-methoxy-1,4-benzoquinone <=> Ubiquinone-6. 2-Hexaprenyl-3-methyl-5-hydroxy-6-methoxy-1,4-benzoquinone + S-Adenosyl-L-methionine <=> Ubiquinone-6 + S-Adenosyl-L-homocysteine (R02175, EC 2.1.1.64). Catalysed by polyprenyldihydroxybenzoate methyltransferase / 3-demethylubiquinol 3-O-methyltransferase: 111158309.
- Bilirubin <=> Bilirubin beta-diglucuronide. 2 UDP-glucuronate + Bilirubin <=> 2 UDP + Bilirubin beta-diglucuronide (R02389, EC 2.4.1.17). Catalysed by glucuronosyltransferase: 111148968, 111148985, 111149084, 111160562.
- Bilirubin beta-diglucuronide <=> D-Urobilinogen. Bilirubin beta-diglucuronide + 2 H2O + 3 Reduced acceptor <=> D-Urobilinogen + 2 D-Glucuronate + 3 Acceptor (R04979, EC 3.2.1.31). Catalysed by beta-glucuronidase: 111146340.
- Bilirubin <=> Biliverdin. Bilirubin + NAD+ <=> Biliverdin + NADH + H+ (R02391, EC 1.3.1.24). Catalysed by biliverdin reductase: 111157033; biliverdin reductase / flavin reductase: 111161593.
- Bilirubin <=> Biliverdin. Bilirubin + NADP+ <=> Biliverdin + NADPH + H+ (R02393, EC 1.3.1.24). Catalysed by biliverdin reductase: 111157033; biliverdin reductase / flavin reductase: 111161593.
- Prunasin <=> Mandelonitrile. Prunasin + H2O <=> Mandelonitrile + D-Glucose (R02558, EC 3.2.1.21). Catalysed by beta-glucosidase: 111149295.
- Long-chain acyl-CoA <=> Long-chain fatty acid. Long-chain acyl-CoA + H2O <=> Long-chain fatty acid + CoA (R09450, EC 3.1.2.2). Catalysed by acyl-coenzyme A thioesterase 1/2/4: 111140503; acyl-coenzyme A thioesterase THEM4: 111162045; acyl-coenzyme A thioesterase 7: 111154684; acyl-coenzyme A thioesterase THEM5: 111161966.
- Long-chain acyl-CoA <=> Long-chain alcohol. Long-chain acyl-CoA + 2 NADPH + 2 H+ <=> Long-chain alcohol + 2 NADP+ + CoA (R10104, EC 1.2.1.84). Catalysed by alcohol-forming fatty acyl-CoA reductase: 111159421, 111159986.
- Prunasin <=> Amygdalin. Prunasin + D-Glucose <=> Amygdalin + H2O (R02985, EC 3.2.1.21). Catalysed by beta-glucosidase: 111149295.
- (S)-3-Hydroxybutanoyl-CoA <=> Crotonoyl-CoA. (S)-3-Hydroxybutanoyl-CoA <=> Crotonoyl-CoA + H2O (R03026, EC 4.2.1.17). Catalysed by enoyl-CoA hydratase: 111145284, 111145366; enoyl-CoA hydratase / 3-hydroxyacyl-CoA dehydrogenase / 3,2-trans-enoyl-CoA isomerase: 111150208; enoyl-CoA hydratase / long-chain 3-hydroxyacyl-CoA dehydrogenase: 111154088.
- (S)-2-Methylbutanoyl-CoA <=> 2-Methylbut-2-enoyl-CoA. (S)-2-Methylbutanoyl-CoA + Acceptor <=> 2-Methylbut-2-enoyl-CoA + Reduced acceptor (R03172, EC 1.3.8.1, 1.3.8.5, 1.3.8.7). Catalysed by butyryl-CoA dehydrogenase: 111156416; acyl-CoA dehydrogenase: 111143093; short-chain 2-methylacyl-CoA dehydrogenase: 111145042.
- Links (S)-2-Methylbutanoyl-CoA and CoA. (S)-2-Methylbutanoyl-CoA + Enzyme N6-(dihydrolipoyl)lysine <=> CoA + [Dihydrolipoyllysine-residue (2-methylpropanoyl)transferase] S-(2-methylbutanoyl)dihydrolipoyllysine (R03174, EC 2.3.1.168). Catalysed by 2-oxoisovalerate dehydrogenase E2 component (dihydrolipoyl transacylase): 111143074.
- Lathosterol <=> 5alpha-Cholest-8-en-3beta-ol (R03353, EC 5.3.3.5). Catalysed by cholestenol Delta-isomerase: EBP.
- Calcidiol <=> Vitamin D3. Calcidiol + [Oxidized NADPH---hemoprotein reductase] + H2O <=> Vitamin D3 + [Reduced NADPH---hemoprotein reductase] + Oxygen (R03611, EC 1.14.14.24). Catalysed by vitamin D 25-hydroxylase: 111159482.
- 5-Phosphoribosylamine <=> 5'-Phosphoribosylglycinamide. ATP + 5-Phosphoribosylamine + Glycine <=> ADP + Orthophosphate + 5'-Phosphoribosylglycinamide (R04144, EC 6.3.4.13). Catalysed by phosphoribosylamine--glycine ligase / phosphoribosylglycinamide formyltransferase / phosphoribosylformylglycinamidine cyclo-ligase: 111155699.
- 5'-Phosphoribosylglycinamide <=> 5'-Phosphoribosyl-N-formylglycinamide. 10-Formyltetrahydrofolate + 5'-Phosphoribosylglycinamide <=> Tetrahydrofolate + 5'-Phosphoribosyl-N-formylglycinamide (R04325, EC 2.1.2.2). Catalysed by phosphoribosylamine--glycine ligase / phosphoribosylglycinamide formyltransferase / phosphoribosylformylglycinamidine cyclo-ligase: 111155699.
- 5'-Phosphoribosyl-N-formylglycinamide <=> 2-(Formamido)-N1-(5'-phosphoribosyl)acetamidine. ATP + 5'-Phosphoribosyl-N-formylglycinamide + L-Glutamine + H2O <=> ADP + Orthophosphate + 2-(Formamido)-N1-(5'-phosphoribosyl)acetamidine + L-Glutamate (R04463, EC 6.3.5.3). Catalysed by phosphoribosylformylglycinamidine synthase: 111161131.
- 2-(Formamido)-N1-(5'-phosphoribosyl)acetamidine <=> Aminoimidazole ribotide. ATP + 2-(Formamido)-N1-(5'-phosphoribosyl)acetamidine <=> ADP + Orthophosphate + Aminoimidazole ribotide (R04208, EC 6.3.3.1). Catalysed by phosphoribosylamine--glycine ligase / phosphoribosylglycinamide formyltransferase / phosphoribosylformylglycinamidine cyclo-ligase: 111155699.
- 1-(5-Phospho-D-ribosyl)-5-amino-4-imidazolecarboxylate <=> Aminoimidazole ribotide. 1-(5-Phospho-D-ribosyl)-5-amino-4-imidazolecarboxylate <=> Aminoimidazole ribotide + CO2 (R04209, EC 4.1.1.21). Catalysed by phosphoribosylaminoimidazole carboxylase / phosphoribosylaminoimidazole-succinocarboxamide synthase: PAICS (111149362).
- 1-(5-Phospho-D-ribosyl)-5-amino-4-imidazolecarboxylate <=> 1-(5'-Phosphoribosyl)-5-amino-4-(N-succinocarboxamide)-imidazole. ATP + 1-(5-Phospho-D-ribosyl)-5-amino-4-imidazolecarboxylate + L-Aspartate <=> ADP + Orthophosphate + 1-(5'-Phosphoribosyl)-5-amino-4-(N-succinocarboxamide)-imidazole (R04591, EC 6.3.2.6). Catalysed by phosphoribosylaminoimidazole carboxylase / phosphoribosylaminoimidazole-succinocarboxamide synthase: PAICS.
- 1-(5'-Phosphoribosyl)-5-amino-4-(N-succinocarboxamide)-imidazole <=> 1-(5'-Phosphoribosyl)-5-amino-4-imidazolecarboxamide. 1-(5'-Phosphoribosyl)-5-amino-4-(N-succinocarboxamide)-imidazole <=> Fumarate + 1-(5'-Phosphoribosyl)-5-amino-4-imidazolecarboxamide (R04559, EC 4.3.2.2). Catalysed by adenylosuccinate lyase: 111157626.
- 1-(5'-Phosphoribosyl)-5-amino-4-imidazolecarboxamide <=> 1-(5'-Phosphoribosyl)-5-formamido-4-imidazolecarboxamide. 10-Formyltetrahydrofolate + 1-(5'-Phosphoribosyl)-5-amino-4-imidazolecarboxamide <=> Tetrahydrofolate + 1-(5'-Phosphoribosyl)-5-formamido-4-imidazolecarboxamide (R04560, EC 2.1.2.3). Catalysed by phosphoribosylaminoimidazolecarboxamide formyltransferase / IMP cyclohydrolase: ATIC.
- (2S,3S)-3-Hydroxy-2-methylbutanoyl-CoA <=> 2-Methylacetoacetyl-CoA. (2S,3S)-3-Hydroxy-2-methylbutanoyl-CoA + NAD+ <=> 2-Methylacetoacetyl-CoA + NADH + H+ (R04203, EC 1.1.1.178, 1.1.1.35). Catalysed by 3-hydroxyacyl-CoA dehydrogenase: 111154677; enoyl-CoA hydratase / 3-hydroxyacyl-CoA dehydrogenase / 3,2-trans-enoyl-CoA isomerase: 111150208; 3-hydroxyacyl-CoA dehydrogenase / 3-hydroxy-2-methylbutyryl-CoA dehydrogenase: 111139811.
- (2S,3S)-3-Hydroxy-2-methylbutanoyl-CoA <=> 2-Methylbut-2-enoyl-CoA. (2S,3S)-3-Hydroxy-2-methylbutanoyl-CoA <=> 2-Methylbut-2-enoyl-CoA + H2O (R04204, EC 4.2.1.17). Catalysed by enoyl-CoA hydratase: 111145284, 111145366; enoyl-CoA hydratase / 3-hydroxyacyl-CoA dehydrogenase / 3,2-trans-enoyl-CoA isomerase: 111150208; enoyl-CoA hydratase / long-chain 3-hydroxyacyl-CoA dehydrogenase: 111154088.
- Lathosterol <=> 7-Dehydrocholesterol. Lathosterol + 2 Ferrocytochrome b5 + Oxygen + 2 H+ <=> 7-Dehydrocholesterol + 2 Ferricytochrome b5 + 2 H2O (R07215, EC 1.14.19.20). Catalysed by Delta7-sterol 5-desaturase: 111153897.
- 1,7-Dimethylxanthine <=> Caffeine. Caffeine + NADPH + Oxygen + H+ <=> 1,7-Dimethylxanthine + NADP+ + Formaldehyde + H2O (R07939, EC 1.14.14.1). Catalysed by cytochrome P450 family 1 subfamily A2: 111153221.
- 1,7-Dimethylxanthine <=> 5-Acetylamino-6-formylamino-3-methyluracil (R07940, EC 2.3.1.5). Catalysed by arylamine N-acetyltransferase: 111156822.
- 1,7-Dimethylxanthine <=> 1,7-Dimethyluric acid. 1,7-Dimethylxanthine + Oxygen + H2O <=> 1,7-Dimethyluric acid + Hydrogen peroxide (R07977, EC 1.17.3.2). Catalysed by xanthine dehydrogenase/oxidase: 111154104.
- alpha-D-Glucose <=> alpha-D-Glucose 6-phosphate. alpha-D-Glucose + ADP <=> alpha-D-Glucose 6-phosphate + AMP (R09085, EC 2.7.1.147). Catalysed by ADP-dependent glucokinase: 111153171.
- Very-long-chain (3R)-3-hydroxyacyl-CoA <=> Very-long-chain 3-oxoacyl-CoA. Very-long-chain (3R)-3-hydroxyacyl-CoA + NADP+ <=> Very-long-chain 3-oxoacyl-CoA + NADPH + H+ (R10826, EC 1.1.1.330). Catalysed by 17beta-estradiol 17-dehydrogenase / very-long-chain 3-oxoacyl-CoA reductase: 111149694.
- Very-long-chain (3R)-3-hydroxyacyl-CoA <=> Very-long-chain trans-2,3-dehydroacyl-CoA. Very-long-chain (3R)-3-hydroxyacyl-CoA <=> Very-long-chain trans-2,3-dehydroacyl-CoA + H2O (R10827, EC 4.2.1.134). Catalysed by very-long-chain (3R)-3-hydroxyacyl-CoA dehydratase: 111153279, 111155146, 111155584, 111156576.
- Very-long-chain trans-2,3-dehydroacyl-CoA <=> Very-long-chain acyl-CoA. Very-long-chain acyl-CoA + NADP+ <=> Very-long-chain trans-2,3-dehydroacyl-CoA + NADPH + H+ (R10828, EC 1.3.1.93). Catalysed by very-long-chain enoyl-CoA reductase: 111162454.
- UDP-glucose <=> D-Glucose 1-phosphate. UDP-glucose + H2O <=> UMP + D-Glucose 1-phosphate (R00287, EC 3.6.1.9). Catalysed by ectonucleotide pyrophosphatase/phosphodiesterase family member 1/3: 111147510, 111147804.
- UDP-glucose <=> D-Glucose 1-phosphate. UTP + D-Glucose 1-phosphate <=> Diphosphate + UDP-glucose (R00289, EC 2.7.7.9). Catalysed by UTP--glucose-1-phosphate uridylyltransferase: 111147950.
- UDP-glucose <=> Amylose. UDP-glucose + Amylose <=> UDP + Amylose (R00292, EC 2.4.1.11). Catalysed by glycogen synthase: 111160708, 111161347; glycogenin: 111148418, 111157153.
- D-Fructose <=> D-Fructose 6-phosphate. ATP + D-Fructose <=> ADP + D-Fructose 6-phosphate (R00760, EC 2.7.1.1). Catalysed by hexokinase: 111141246, 111144796, 111145071, 111148021.
- Sucrose <=> D-Fructose. Sucrose + H2O <=> D-Fructose + D-Glucose (R00801, EC 3.2.1.10, 3.2.1.20, 3.2.1.48). Catalysed by sucrase-isomaltase: 111149399; maltase-glucoamylase: MGAM (111151996), MGAM2 (111152008); lysosomal alpha-glucosidase: GAA (111160434); neutral alpha-glucosidase C: 111138887.
- (S)-3-Methyl-2-oxopentanoic acid + Enzyme N6-(lipoyl)lysine <=> [Dihydrolipoyllysine-residue (2-methylpropanoyl)transferase] S-(2-methylbutanoyl)dihydrolipoyllysine + CO2 (R04225, EC 1.2.4.4). Catalysed by 2-oxoisovalerate dehydrogenase E1 component subunit alpha: BCKDHA (111161410); 2-oxoisovalerate dehydrogenase E1 component subunit beta: 111147848.
- Episterol + 2 Ferrocytochrome b5 + Oxygen + 2 H+ <=> 5,7,24(28)-Ergostatrienol + 2 Ferricytochrome b5 + 2 H2O (R07505). Catalysed by Delta7-sterol 5-desaturase: 111153897.
- Enzyme N6-(dihydrolipoyl)lysine + NAD+ <=> Enzyme N6-(lipoyl)lysine + NADH + H+ (R07618, EC 1.8.1.4). Catalysed by dihydrolipoyl dehydrogenase: 111155288.

## Other genes on the map
- 111150192: dihydrolipoamide dehydrogenase-binding protein of pyruvate dehydrogenase complex [K13997]
- BPNT2 (111155448): inositol monophosphatase 3 [K15759; EC 3.1.3.7]

## Modules complete in this genome
- C10-C20 isoprenoid biosynthesis, non-plant eukaryotes (M00367)
- C5 isoprenoid biosynthesis, mevalonate pathway (M00095)
- Heme biosynthesis, animals and fungi, glycine => heme (M00868)
